Organism: Tannerella forsythia
Category: Metabolite Pathway / Metabolic
Propagated by homology from SMP0653495

## Description
The metabolism of 1-Acyl-sn-glycero-3-phosphoethanolamine compounds represents a tightly coordinated sequence of biosynthetic and degradative processes that connect lipid metabolism with central carbon pathways such as glycolysis. The pathway typically begins with the formation of glycerol 3-phosphate, generated through the NADPH-dependent reduction of dihydroxyacetone phosphate (DHAP) by glycerol-3-phosphate dehydrogenase, linking the lipid pathway to glycolytic intermediates. This glycerol 3-phosphate then serves as a foundational scaffold for phospholipid biosynthesis. In the first acylation step, glycerol-3-phosphate acyltransferase transfers an acyl group from a corresponding acyl-CoA (such as lauroyl-, myristoyl-, or palmitoyl-CoA) to the sn-1 position, producing a lysophosphatidic acid (LysoPA) species. A second acyl chain, typically unsaturated, is added at the sn-2 position by 1-acylglycerol-3-phosphate O-acyltransferase, forming a fully acylated phosphatidic acid (PA). This PA is then activated by CDP-diglyceride synthetase using cytidine triphosphate (CTP) to yield CDP-diacylglycerol (CDP-DG), a key intermediate in the biosynthesis of phospholipids. Through the action of phosphatidylserine synthase, L-serine is incorporated to form phosphatidylserine (PS), which is subsequently decarboxylated by phosphatidylserine decarboxylase to produce phosphatidylethanolamine (PE). This PE can then undergo N-acylation of its ethanolamine headgroup, catalyzed by phospholipase A1, which transfers an additional acyl group (often saturated) from an acyl-CoA to form 1-Acyl-sn-glycero-3-phosphoethanolamine (N-acyl-PE). At this point, the N-acyl-PE molecule may function as a membrane-associated signaling or structural lipid. However, it can also be routed back into central metabolism. Glycerophosphoryl diester phosphodiesterase hydrolyzes the compound to yield 1-acyl-sn-glycerol 3-phosphate, ethanolamine, and a proton. The liberated ethanolamine is further catabolized by ethanolamine ammonia-lyase, which converts it into acetaldehyde and ammonia. Acetaldehyde is then oxidized by acetaldehyde dehydrogenase in the presence of NAD⁺ and Coenzyme A to form acetyl-CoA, a core metabolic intermediate that feeds directly into the TCA cycle or glycolysis via the acetyl-CoA.

Pathway: 1-Acyl-sn-glycero-3-phosphoglycerol (N-C14:0) metabolism (SMP0693028)